Murein Recycling in an organism or community that the file does not name
Subsystem of SRR9274673.asm1 (Gibbons-Lab/2021_microbiome_course_data), a genome-scale metabolic model of an organism or community that the file does not name. It holds 34 reactions and 18 genes.
The model file names no subsystems; reactions are grouped by the subsystem or pathway that their identifiers have in BiGG, VMH, KEGG or MetaCyc, so a group may be only a fragment of its pathway.

1. D-alanine-D-alanine dipeptidase, EC 3.4.13.22
   D-Alanyl-D-alanine + H2O => 2 D-Alanine  (cytosol)
   Genes: k141_178_89

2. L-alanyl-gamma-glutamate epimerase, EC 5.1.1.20
   L-alanine-D-glutamate <=> L-alanine-L-glutamate  (cytosol)

3. L-alanyl-gamma-L-glutamate peptidase, EC 3.4.13.18
   L-alanine-L-glutamate + H2O => L-Alanine + L-Glutamate  (cytosol)
   Genes: k141_35_35 or k141_39_45

4. Murein D,D-endopeptidase (murein5px4p) (periplasm)
   H2O + Two disacharide linked murein units, pentapeptide crosslinked tetrapeptide (A2pm->D-ala) (middle of chain) => Two linked disacharide pentapeptide and tetrapeptide murein units (uncrosslinked, middle of chain)  (periplasm)
   Genes: k141_313_139 or k141_39_25 or k141_49_51

5. Murein D,D-endopeptidase (murein4px4px4p) (periplasm)
   H2O + Three disacharide linked murein units (tetrapeptide crosslinked tetrapeptide (A2pm->D-ala) & tetrapeptide corsslinked tetrapeptide (A2pm->D-ala)) (middle of chain) => Three disacharide linked murein units (tetrapeptide crosslinked tetrapeptide (A2pm->D-ala), one uncrosslinked tetrapaptide) (middle of chain)  (periplasm)
   Genes: k141_313_139 or k141_39_25 or k141_49_51

6. Murein lytic transglycosylase (murein4px4p4p) (periplasm)
   Three disacharide linked murein units (tetrapeptide crosslinked tetrapeptide (A2pm->D-ala), one uncrosslinked tetrapaptide) (middle of chain) => N-Acetyl-D-glucosamine(anhydrous)N-Acetylmuramyl-tetrapeptide + Two disacharide linked murein units, tetrapeptide corsslinked tetrapeptide (A2pm->D-ala) (middle of chain)  (periplasm)
   Genes: k141_118_41 or k141_39_28 or k141_78_161

7. N-Acetyl-D-glucosamine(anhydrous)N-Acetylmuramyl-tetrapeptide amidase (periplasm)
   N-Acetyl-D-glucosamine(anhydrous)N-Acetylmuramyl-tetrapeptide + H2O => L-alanine-D-glutamate-meso-2,6-diaminoheptanedioate-D-alanine + N-Acetyl-D-glucosamine(anhydrous)N-Acetylmuramic acid  (periplasm)
   Genes: k141_74_18

8. Tetrapeptide L,D-carboxypeptidase (periplasm)
   L-alanine-D-glutamate-meso-2,6-diaminoheptanedioate-D-alanine + H2O => L-alanine-D-glutamate-meso-2,6-diaminoheptanedioate + D-Alanine  (periplasm)
   Genes: k141_313_139

9. GlcNAc-anhMurNAc transport in via proton symport (periplasm)
   N-Acetyl-D-glucosamine(anhydrous)N-Acetylmuramic acid [periplasm] + H+ [periplasm] => N-Acetyl-D-glucosamine(anhydrous)N-Acetylmuramic acid [cytosol] + H+ [cytosol]
   Genes: k141_42_248

10. N-Acetyl-D-glucosamine(anhydrous)N-Acetylmuramyl beta -1,4-N-acetylglucosaminidase
   N-Acetyl-D-glucosamine(anhydrous)N-Acetylmuramic acid + H2O => N-Acetyl-D-glucosamine + 1,6-anhydrous-N-Acetylmuramate  (cytosol)
   Genes: k141_200_93 or k141_72_21

11. N-acetylglucosamine kinase, EC 2.7.1.59
   N-Acetyl-D-glucosamine + ATP => N-Acetyl-D-glucosamine 6-phosphate + ADP + H+  (cytosol)

12. 1,6-anhydrous-N-Acetylmuramate kinase
   1,6-anhydrous-N-Acetylmuramate + ATP + H2O => N-acetylmuramate 6-phosphate + ADP + H+  (cytosol)

13. N-Acetyl-D-glucosamine(anhydrous)N-Acetylmuramyl-tetrapeptide L,D-carboxypeptidase (periplasmic)
   N-Acetyl-D-glucosamine(anhydrous)N-Acetylmuramyl-tetrapeptide + H2O => D-Alanine + N-Acetyl-D-glucosamine(anhydrous)N-Acetylmuramyl-tripeptide  (periplasm)
   Genes: k141_313_139

14. N-Acetyl-D-glucosamine(anhydrous)N-Acetylmuramyl-tripeptide amidase (periplasm)
   N-Acetyl-D-glucosamine(anhydrous)N-Acetylmuramyl-tripeptide + H2O => L-alanine-D-glutamate-meso-2,6-diaminoheptanedioate + N-Acetyl-D-glucosamine(anhydrous)N-Acetylmuramic acid  (periplasm)
   Genes: k141_74_18

15. GlcNAc-anhMurNAc tripeptide transport in via proton symport (periplasm)
   N-Acetyl-D-glucosamine(anhydrous)N-Acetylmuramyl-tripeptide [periplasm] + H+ [periplasm] => N-Acetyl-D-glucosamine(anhydrous)N-Acetylmuramyl-tripeptide [cytosol] + H+ [cytosol]
   Genes: k141_42_248

16. N-Acetyl-D-glucosamine(anhydrous)N-Acetylmuramyl-tripeptide amidase
   N-Acetyl-D-glucosamine(anhydrous)N-Acetylmuramyl-tripeptide + H2O => L-alanine-D-glutamate-meso-2,6-diaminoheptanedioate + N-Acetyl-D-glucosamine(anhydrous)N-Acetylmuramic acid  (cytosol)
   Genes: k141_74_18

17. UDP-N-acetylmuramate:L-alanyl-gamma-D-glutamyl-meso-diaminopimelate ligase
   L-alanine-D-glutamate-meso-2,6-diaminoheptanedioate + ATP + UDP-N-acetylmuramate => ADP + H+ + Phosphate + UDP-N-acetylmuramoyl-L-alanyl-D-gamma-glutamyl-meso-2,6-diaminopimelate  (cytosol)
   Genes: k141_42_61

18. N-Acetyl-D-glucosamine(anhydrous)N-Acetylmuramyl-tripeptide beta -1,4-N-acetylglucosaminidase
   N-Acetyl-D-glucosamine(anhydrous)N-Acetylmuramyl-tripeptide + H2O => N-Acetyl-D-glucosamine + 1,6-anhydrous-N-Acetylmuramyl-tripeptide  (cytosol)
   Genes: k141_200_93 or k141_72_21

19. Anhydrous-N-Acetylmuramyl-tripeptide amidase
   1,6-anhydrous-N-Acetylmuramyl-tripeptide + H2O => L-alanine-D-glutamate-meso-2,6-diaminoheptanedioate + 1,6-anhydrous-N-Acetylmuramate  (cytosol)
   Genes: k141_74_18

20. GlcNAc-anhMurNAc tetrapeptide transport in via proton symport (periplasm)
   N-Acetyl-D-glucosamine(anhydrous)N-Acetylmuramyl-tetrapeptide [periplasm] + H+ [periplasm] => N-Acetyl-D-glucosamine(anhydrous)N-Acetylmuramyl-tetrapeptide [cytosol] + H+ [cytosol]
   Genes: k141_42_248

21. N-Acetyl-D-glucosamine(anhydrous)N-Acetylmuramyl-tetrapeptide amidase
   N-Acetyl-D-glucosamine(anhydrous)N-Acetylmuramyl-tetrapeptide + H2O => L-alanine-D-glutamate-meso-2,6-diaminoheptanedioate-D-alanine + N-Acetyl-D-glucosamine(anhydrous)N-Acetylmuramic acid  (cytosol)
   Genes: k141_74_18

22. Tetrapeptide L,D-carboxypeptidase
   L-alanine-D-glutamate-meso-2,6-diaminoheptanedioate-D-alanine + H2O => L-alanine-D-glutamate-meso-2,6-diaminoheptanedioate + D-Alanine  (cytosol)
   Genes: k141_89_151

23. UDP-N-acetylmuramate:L-alanyl-gamma-D-glutamyl-meso-diaminopimelate-D-alanine ligase
   L-alanine-D-glutamate-meso-2,6-diaminoheptanedioate-D-alanine + ATP + UDP-N-acetylmuramate => ADP + H+ + Phosphate + UDP-N-acetylmuramoyl-L-alanyl-D-gamma-glutamyl-meso-2,6-diaminopimelate-D-alanine  (cytosol)
   Genes: k141_42_61

24. UDP-N-acetylmuramoyl-L-alanyl-D-gamma-glutamyl-meso-2,6-diaminopimelate-D-alanine L,D-carboxypeptidase
   H2O + UDP-N-acetylmuramoyl-L-alanyl-D-gamma-glutamyl-meso-2,6-diaminopimelate-D-alanine => D-Alanine + UDP-N-acetylmuramoyl-L-alanyl-D-gamma-glutamyl-meso-2,6-diaminopimelate  (cytosol)
   Genes: k141_89_151

25. N-Acetyl-D-glucosamine(anhydrous)N-Acetylmuramyl-tetrapeptide L,D-carboxypeptidase
   N-Acetyl-D-glucosamine(anhydrous)N-Acetylmuramyl-tetrapeptide + H2O => D-Alanine + N-Acetyl-D-glucosamine(anhydrous)N-Acetylmuramyl-tripeptide  (cytosol)
   Genes: k141_89_151

26. N-Acetyl-D-glucosamine(anhydrous)N-Acetylmuramyl-tetrapeptide beta -1,4-N-acetylglucosaminidase
   N-Acetyl-D-glucosamine(anhydrous)N-Acetylmuramyl-tetrapeptide + H2O => N-Acetyl-D-glucosamine + 1,6-anhydrous-N-Acetylmuramyl-tetrapeptide  (cytosol)
   Genes: k141_200_93 or k141_72_21

27. Anhydrous-N-Acetylmuramyl-tetrapeptide amidase
   1,6-anhydrous-N-Acetylmuramyl-tetrapeptide + H2O => L-alanine-D-glutamate-meso-2,6-diaminoheptanedioate-D-alanine + 1,6-anhydrous-N-Acetylmuramate  (cytosol)
   Genes: k141_74_18

28. Anhydrous-N-Acetylmuramyl-tetrapeptide L,D-carboxypeptidase
   1,6-anhydrous-N-Acetylmuramyl-tetrapeptide + H2O => D-Alanine + 1,6-anhydrous-N-Acetylmuramyl-tripeptide  (cytosol)
   Genes: k141_89_151

29. Murein D,D-endopeptidase (murein4px4p) (periplasm)
   H2O + Two disacharide linked murein units, tetrapeptide corsslinked tetrapeptide (A2pm->D-ala) (middle of chain) => Two linked disacharide tetrapeptide murein units (uncrosslinked, middle of chain)  (periplasm)
   Genes: k141_313_139 or k141_39_25 or k141_49_51

30. Murein lytic transglycosylase (murein4p4p) (periplasm)
   Two linked disacharide tetrapeptide murein units (uncrosslinked, middle of chain) => 2 N-Acetyl-D-glucosamine(anhydrous)N-Acetylmuramyl-tetrapeptide  (periplasm)
   Genes: k141_118_41 or k141_39_28 or k141_78_161

31. Murein L,D-endopeptidase (murein3px3p) (periplasm)
   H2O + Two disacharide linked murein units, tripeptide crosslinked tripeptide (A2pm->A2pm) (middle of chain) => Two linked disacharide tripeptide murein units (uncrosslinked, middle of chain)  (periplasm)
   Genes: k141_152_6 or k141_238_9 or k141_39_25 or k141_42_179

32. Murein lytic transglycosylase (murein3p3p) (periplasm)
   Two linked disacharide tripeptide murein units (uncrosslinked, middle of chain) => 2 N-Acetyl-D-glucosamine(anhydrous)N-Acetylmuramyl-tripeptide  (periplasm)
   Genes: k141_118_41 or k141_39_28 or k141_78_161

33. Murein L,D-endopeptidase (murein5px3p) (periplasm)
   H2O + Two disacharide linked murein units, pentapeptide corsslinked tripeptide (A2pm->A2pm) (middle of chain) => Two linked disacharide pentapeptide and tripeptide murein units (uncrosslinked, middle of chain)  (periplasm)
   Genes: k141_152_6 or k141_238_9 or k141_39_25 or k141_42_179

34. Murein lytic transglycosylase (murein4p3p) (periplasm)
   Two linked disacharide tetrapeptide and tripeptide murein units (uncrosslinked, middle of chain) => N-Acetyl-D-glucosamine(anhydrous)N-Acetylmuramyl-tripeptide + N-Acetyl-D-glucosamine(anhydrous)N-Acetylmuramyl-tetrapeptide  (periplasm)
   Genes: k141_118_41 or k141_39_28 or k141_78_161

Genes: k141_89_151, k141_313_139, k141_74_18, k141_200_93, k141_72_21, k141_42_248, k141_178_89, k141_35_35, k141_39_45, k141_39_25, k141_49_51, k141_152_6, k141_238_9, k141_42_179, k141_118_41, k141_39_28, k141_78_161, k141_42_61